One subsystem of TRUNC_050 (petemeng/metagenomics-best-practices), a genome-scale metabolic model of an organism or community that the file does not name: 3 reactions and 1 gene.

1. 3-oxoadipate:NAD+ oxidoreductase, EC 1.3.1.32
   H+ + NADH + Maleylacetate → NAD + 3-Oxoadipate  (cytosol)
   Genes: TRUNC_050__k141_48685_4

2. 3-oxoadipate:NADP+ oxidoreductase, EC 1.3.1.32
   H+ + NADPH + Maleylacetate → NADP + 3-Oxoadipate  (cytosol)
   Genes: TRUNC_050__k141_48685_4

3. maleylacetate reductase, EC 1.3.1.32
   H+ + NADH + 5-Methylmaleylacetate → NAD + 2-Methyl-3-oxoadipate  (cytosol)
   Genes: TRUNC_050__k141_48685_4

Subsystem: 4-sulfocatechol degradation